# Quorum sensing - Bradyrhizobium sp. C-145
KEGG pathway braz02024
Organism: Bradyrhizobium sp. C-145 (Prokaryotes > Bacteria > Alphaproteobacteria > Bradyrhizobium)
The steps and any description are KEGG's general ones. This genome's genes are matched to them by orthology.
Class: Cellular Processes > Cellular community - prokaryotes

Quorum sensing (QS) is a regulatory system that allows bacteria to share information about cell density and adjust gene expression accordingly. All QS bacteria produce and release chemical signal molecules called autoinducers (AIs) that increase in concentration as a function of cell density. The most commonly studied AIs belong to one of the following three categories: acylated homoserine lactones, also referred to as AI-1, used by Gram-negative bacteria; peptide signals, used by Gram-positive bacteria; and AI-2, used by both Gram-negative and Gram-positive bacteria. QS can be divided into at least 4 steps: production of AIs by the bacterial cell; release of AIs, either actively or passively, into the surrounding environment; recognition of AIs by specific receptors; and leading to changes in gene regulation once they exceed a threshold concentration. The processes controlled by QS include virulence, competence, conjugation, antibiotic production, motility, sporulation, and biofilm formation.

## Interactions and regulation (reference wiring, genes placed by orthology)
LRP30_42210 [bjaI] is linked to LRP30_42215 [bjaR1] via N-(4-Coumaroyl)-L-homoserine lactone.
LRP30_42215 [bjaR1] induces expression of LRP30_42210 [bjaI].
LRP30_27850 [crp] group (LRP30_27850 [crp], LRP30_01410 [crp], LRP30_02795 [crp], LRP30_14120 [crp], LRP30_27460 [crp]) induces expression of LRP30_01635 [zur].

## Genes
hfq (LRP30_20015): RNA chaperone Hfq [K03666]
LRP30_16320: 3-deoxy-7-phosphoheptulonate synthase class II [K01626; EC 2.5.1.54]
LRP30_19350: 3-deoxy-7-phosphoheptulonate synthase [K01626; EC 2.5.1.54]
LRP30_26010: PhzF family phenazine biosynthesis protein [K06998; EC 5.3.3.17]
LRP30_35995: response regulator transcription factor [K07667]
LRP30_42210: GNAT family N-acetyltransferase [K18096; EC 2.3.1.228, 2.3.1.229, 2.3.1.-]
LRP30_42215: LuxR family transcriptional regulator [K18098]
trbB (LRP30_06375): P-type conjugative transfer ATPase TrbB [K20527; EC 7.4.2.8]
LRP30_06380: TrbC/VirB2 family protein [K20528]
LRP30_06385: VirB3 family type IV secretion system protein [K20529]
LRP30_06390: conjugal transfer protein TrbE [K20530; EC 7.4.2.8]
trbJ (LRP30_06395): P-type conjugative transfer protein TrbJ [K20266]
trbL (LRP30_06405): P-type conjugative transfer protein TrbL [K07344]
LRP30_06410: conjugal transfer protein TrbF [K20531]
trbG (LRP30_06415): P-type conjugative transfer protein TrbG [K20532]
LRP30_06420: TrbI/VirB10 family protein [K20533]
LRP30_25640: PotD/PotF family extracellular solute-binding protein [K02055]
LRP30_30150: ABC transporter substrate-binding protein [K02055]
LRP30_35355: ABC transporter substrate-binding protein [K02055]
LRP30_36145: ABC transporter substrate-binding protein [K02055]
LRP30_38600: ABC transporter substrate-binding protein [K02055]
LRP30_16010: extracellular solute-binding protein [K02055]
LRP30_17300: ABC transporter substrate-binding protein [K02055]
LRP30_25650: ABC transporter permease [K02053]
LRP30_30145: ABC transporter permease subunit [K02053]
LRP30_35365: ABC transporter permease [K02053]
LRP30_36135: ABC transporter permease [K02053]
LRP30_38585: ABC transporter permease [K02053]
LRP30_16025: ABC transporter permease [K02053]
LRP30_17290: ABC transporter permease [K02053]
LRP30_25645: ABC transporter permease [K02054]
LRP30_35360: ABC transporter permease [K02054]
LRP30_36140: ABC transporter permease [K02054]
LRP30_38590: ABC transporter permease [K02054]
LRP30_16020: sugar ABC transporter permease [K02054]
LRP30_17295: ABC transporter permease [K02054]
LRP30_25635: ABC transporter ATP-binding protein [K02052]
LRP30_30135: ABC transporter ATP-binding protein [K02052]
LRP30_35350: ABC transporter ATP-binding protein [K02052]
LRP30_36160: ABC transporter ATP-binding protein [K02052]
LRP30_38595: ABC transporter ATP-binding protein [K02052]
LRP30_16015: ABC transporter ATP-binding protein [K02052]
LRP30_17305: ABC transporter ATP-binding protein [K02052]
LRP30_23865: ABC transporter substrate-binding protein [K01999]
LRP30_26155: branched-chain amino acid ABC transporter substrate-binding protein [K01999]
LRP30_27425: ABC transporter substrate-binding protein [K01999]
LRP30_27485: ABC transporter substrate-binding protein [K01999]
LRP30_27940: ABC transporter substrate-binding protein [K01999]
LRP30_29035: ABC transporter substrate-binding protein [K01999]
LRP30_29915: ABC transporter substrate-binding protein [K01999]
LRP30_30735: branched-chain amino acid ABC transporter substrate-binding protein [K01999]
LRP30_34465: ABC transporter substrate-binding protein [K01999]
LRP30_34470: ABC transporter substrate-binding protein [K01999]
LRP30_35010: ABC transporter substrate-binding protein [K01999]
LRP30_01865: ABC transporter substrate-binding protein [K01999]
LRP30_01955: ABC transporter substrate-binding protein [K01999]
LRP30_03865: ABC transporter substrate-binding protein [K01999]
LRP30_04710: ABC transporter substrate-binding protein [K01999]
LRP30_35370: ABC transporter substrate-binding protein [K01999]
LRP30_36085: ABC transporter substrate-binding protein [K01999]
LRP30_36495: ABC transporter substrate-binding protein [K01999]
LRP30_36545: ABC transporter substrate-binding protein [K01999]
LRP30_39330: ABC transporter substrate-binding protein [K01999]
LRP30_39335: ABC transporter substrate-binding protein [K01999]
LRP30_39340: ABC transporter substrate-binding protein [K01999]
LRP30_39345: ABC transporter substrate-binding protein [K01999]
LRP30_39470: ABC transporter substrate-binding protein [K01999]
LRP30_39570: ABC transporter substrate-binding protein [K01999]
LRP30_39875: ABC transporter substrate-binding protein [K01999]
LRP30_08720: ABC transporter substrate-binding protein [K01999]
LRP30_09230: ABC transporter substrate-binding protein [K01999]
LRP30_09270: ABC transporter substrate-binding protein [K01999]
LRP30_09330: ABC transporter substrate-binding protein [K01999]
LRP30_10045: ABC transporter substrate-binding protein [K01999]
LRP30_41335: ABC transporter substrate-binding protein [K01999]
LRP30_41385: ABC transporter substrate-binding protein [K01999]
LRP30_41485: ABC transporter substrate-binding protein [K01999]
LRP30_42235: ABC transporter substrate-binding protein [K01999]
LRP30_42270: ABC transporter substrate-binding protein [K01999]
LRP30_42280: ABC transporter substrate-binding protein [K01999]
LRP30_42855: ABC transporter substrate-binding protein [K01999]
LRP30_12015: ABC transporter substrate-binding protein [K01999]
LRP30_12475: ABC transporter substrate-binding protein [K01999]
LRP30_12775: ABC transporter substrate-binding protein [K01999]
LRP30_43575: ABC transporter substrate-binding protein [K01999]
LRP30_43705: substrate-binding domain-containing protein [K01999]
LRP30_14070: ABC transporter substrate-binding protein [K01999]
LRP30_14790: ABC transporter substrate-binding protein [K01999]
LRP30_14995: ABC transporter substrate-binding protein [K01999]
LRP30_15025: ABC transporter substrate-binding protein [K01999]
LRP30_15280: ABC transporter substrate-binding protein [K01999]
LRP30_16550: ABC transporter substrate-binding protein [K01999]
LRP30_17670: ABC transporter substrate-binding protein [K01999]
LRP30_17740: ABC transporter substrate-binding protein [K01999]
LRP30_18995: ABC transporter substrate-binding protein [K01999]
LRP30_26135: branched-chain amino acid ABC transporter permease LivH [K01997]
LRP30_27420: branched-chain amino acid ABC transporter permease [K01997]
LRP30_27475: branched-chain amino acid ABC transporter permease [K01997]
LRP30_29905: branched-chain amino acid ABC transporter permease [K01997]
LRP30_34450: branched-chain amino acid ABC transporter permease [K01997]
LRP30_34615: branched-chain amino acid ABC transporter permease [K01997]
LRP30_36490: ABC transporter permease [K01997, K01998]
LRP30_36575: branched-chain amino acid ABC transporter permease [K01997]
LRP30_39320: branched-chain amino acid ABC transporter permease [K01997]
LRP30_39395: branched-chain amino acid ABC transporter permease [K01997]
LRP30_39900: branched-chain amino acid ABC transporter permease [K01997]
LRP30_09275: branched-chain amino acid ABC transporter permease [K01997]
LRP30_42200: branched-chain amino acid ABC transporter permease [K01997]
LRP30_42240: branched-chain amino acid ABC transporter permease [K01997]
LRP30_12480: branched-chain amino acid ABC transporter permease [K01997]
LRP30_43720: branched-chain amino acid ABC transporter permease [K01997]
LRP30_14075: branched-chain amino acid ABC transporter permease [K01997]
LRP30_14780: branched-chain amino acid ABC transporter permease [K01997]
LRP30_14990: branched-chain amino acid ABC transporter permease [K01997]
LRP30_16555: ABC transporter permease [K01997, K01998]
LRP30_17675: branched-chain amino acid ABC transporter permease [K01997]
livM (LRP30_26140): high-affinity branched-chain amino acid ABC transporter permease LivM [K01998]
LRP30_27415: branched-chain amino acid ABC transporter permease [K01998]
LRP30_27480: branched-chain amino acid ABC transporter permease [K01998]
LRP30_29910: branched-chain amino acid ABC transporter permease [K01998]
LRP30_34455: branched-chain amino acid ABC transporter permease [K01998]
LRP30_36570: branched-chain amino acid ABC transporter permease [K01998]
LRP30_39325: branched-chain amino acid ABC transporter permease [K01998]
LRP30_39400: branched-chain amino acid ABC transporter ATP-binding protein/permease [K01995, K01998]
LRP30_39895: branched-chain amino acid ABC transporter permease [K01998]
LRP30_09280: branched-chain amino acid ABC transporter permease [K01998]
LRP30_42195: branched-chain amino acid ABC transporter permease [K01998]
LRP30_42245: branched-chain amino acid ABC transporter permease [K01998]
LRP30_12485: branched-chain amino acid ABC transporter permease [K01998]
LRP30_43725: branched-chain amino acid ABC transporter permease [K01998]
LRP30_14080: branched-chain amino acid ABC transporter permease [K01998]
LRP30_14775: branched-chain amino acid ABC transporter permease [K01998]
LRP30_14985: branched-chain amino acid ABC transporter ATP-binding protein/permease [K01995, K01998]
LRP30_17680: branched-chain amino acid ABC transporter permease [K01998]
LRP30_26145: ATP-binding cassette domain-containing protein [K01995]
LRP30_27410: ABC transporter ATP-binding protein [K01995]
LRP30_27465: ABC transporter ATP-binding protein [K01995]
LRP30_29900: ABC transporter ATP-binding protein [K01995]
LRP30_36485: ABC transporter ATP-binding protein [K01995]
LRP30_36585: ABC transporter ATP-binding protein [K01995]
LRP30_39310: ABC transporter ATP-binding protein [K01995]
LRP30_39890: ABC transporter ATP-binding protein [K01995]
LRP30_09285: ABC transporter ATP-binding protein [K01995]
LRP30_42190: ABC transporter ATP-binding protein [K01995]
LRP30_42250: ABC transporter ATP-binding protein [K01995]
LRP30_12490: ABC transporter ATP-binding protein [K01995]
LRP30_43710: ABC transporter ATP-binding protein [K01995]
LRP30_14085: ABC transporter ATP-binding protein [K01995]
LRP30_14770: ABC transporter ATP-binding protein [K01995]
LRP30_16560: ABC transporter ATP-binding protein [K01995]
LRP30_17660: ABC transporter ATP-binding protein [K01995]
LRP30_34625: ABC transporter ATP-binding protein [K01995]
LRP30_26150: ABC transporter ATP-binding protein [K01996]
LRP30_27405: ABC transporter ATP-binding protein [K01996]
LRP30_27490: ABC transporter ATP-binding protein [K01996]
LRP30_29920: ABC transporter ATP-binding protein [K01996]
LRP30_34620: ABC transporter ATP-binding protein [K01996]
LRP30_36480: ABC transporter ATP-binding protein [K01996]
LRP30_39315: ABC transporter ATP-binding protein [K01996]
LRP30_39405: ABC transporter ATP-binding protein [K01996]
LRP30_39885: ABC transporter ATP-binding protein [K01996]
LRP30_09290: ABC transporter ATP-binding protein [K01996]
LRP30_42185: ABC transporter ATP-binding protein [K01996]
LRP30_42255: ABC transporter ATP-binding protein [K01996]
LRP30_12495: ABC transporter ATP-binding protein [K01996]
LRP30_43715: ABC transporter ATP-binding protein [K01996]
LRP30_14090: ABC transporter ATP-binding protein [K01996]
LRP30_14980: ABC transporter ATP-binding protein [K01996]
LRP30_16565: ABC transporter ATP-binding protein [K01996]
LRP30_17665: ABC transporter ATP-binding protein [K01996]
LRP30_08795: N-acyl homoserine lactonase family protein [K13075; EC 3.1.1.81]
LRP30_22805: N-acyl homoserine lactonase family protein [K13075; EC 3.1.1.81]
LRP30_27470: long-chain fatty acid--CoA ligase [K01897; EC 6.2.1.3]
LRP30_29895: AMP-binding protein [K01897; EC 6.2.1.3]
LRP30_01935: AMP-binding protein [K01897; EC 6.2.1.3]
LRP30_03620: long-chain fatty acid--CoA ligase [K01897; EC 6.2.1.3]
LRP30_03860: AMP-binding protein [K01897; EC 6.2.1.3]
pimA (LRP30_39295): dicarboxylate--CoA ligase PimA [K01897; EC 6.2.1.3]
LRP30_39880: AMP-dependent synthetase/ligase [K01897; EC 6.2.1.3]
LRP30_12610: AMP-binding protein [K01897; EC 6.2.1.3]
LRP30_08925: response regulator [K13815]
LRP30_27850: Crp/Fnr family transcriptional regulator [K10914]
LRP30_01410: Crp/Fnr family transcriptional regulator [K10914]
LRP30_02795: cyclic nucleotide-binding domain-containing protein [K10914]
LRP30_14120: Crp/Fnr family transcriptional regulator [K10914]
LRP30_27460: Crp/Fnr family transcriptional regulator [K10914]
LRP30_01635: transcriptional repressor [K09823]
LRP30_33270: class I SAM-dependent methyltransferase [K20331; EC 2.1.1.349]
ribD (LRP30_22720): bifunctional diaminohydroxyphosphoribosylaminopyrimidine deaminase/5-amino-6-(5-phosphoribosylamino)uracil reductase RibD [K11752; EC 3.5.4.26, 1.1.1.193]
LRP30_24040: DMT family transporter [K09936]
LRP30_12165: efflux RND transporter periplasmic adaptor subunit [K18306]
LRP30_12170: MexW/MexI family multidrug efflux RND transporter permease subunit [K18307]
LRP30_19860: efflux transporter outer membrane subunit [K18139]
LRP30_22110: ABC transporter substrate-binding protein [K02035]
LRP30_25810: ABC transporter substrate-binding protein [K02035]
LRP30_33360: ABC transporter substrate-binding protein [K02035]
LRP30_33500: ABC transporter substrate-binding protein [K02035]
LRP30_01930: ABC transporter substrate-binding protein [K02035]
LRP30_02145: ABC transporter substrate-binding protein [K02035]
LRP30_03805: peptide ABC transporter substrate-binding protein [K02035]
LRP30_35670: peptide ABC transporter substrate-binding protein [K02035]
LRP30_36520: peptide ABC transporter substrate-binding protein [K02035]
LRP30_07230: ABC transporter substrate-binding protein [K02035]
LRP30_39850: ABC transporter substrate-binding protein [K02035]
LRP30_39990: ABC transporter substrate-binding protein [K02035]
LRP30_40820: ABC transporter substrate-binding protein [K02035]
LRP30_11785: ABC transporter substrate-binding protein [K02035]
LRP30_12205: ABC transporter substrate-binding protein [K02035]
LRP30_12250: ABC transporter substrate-binding protein [K02035]
LRP30_14325: ABC transporter substrate-binding protein [K02035]
LRP30_14550: ABC transporter substrate-binding protein [K02035]
LRP30_15430: ABC transporter substrate-binding protein [K02035]
LRP30_15475: ABC transporter substrate-binding protein [K02035]
LRP30_15730: peptide ABC transporter substrate-binding protein [K02035]
LRP30_16060: ABC transporter substrate-binding protein [K02035]
LRP30_16100: ABC transporter substrate-binding protein [K02035]
LRP30_20285: ABC transporter substrate-binding protein [K02035]
LRP30_20495: extracellular solute-binding protein [K02035]
LRP30_39845: ABC transporter substrate-binding protein [K02035]
LRP30_22105: ABC transporter permease [K02033]
LRP30_25820: ABC transporter permease [K02033]
LRP30_33505: ABC transporter permease [K02033]
LRP30_01925: ABC transporter permease [K02033]
LRP30_02150: ABC transporter permease [K02033]
LRP30_03810: ABC transporter permease [K02033]
LRP30_35665: ABC transporter permease [K02033]
LRP30_07235: ABC transporter permease [K02033]
LRP30_39840: ABC transporter permease [K02033]
LRP30_39995: ABC transporter permease [K02033]
LRP30_40815: ABC transporter permease [K02033]
LRP30_11795: ABC transporter permease [K02033]
LRP30_12200: ABC transporter permease [K02033]
LRP30_12245: ABC transporter permease [K02033]
LRP30_14305: ABC transporter permease [K02033]
LRP30_14555: ABC transporter permease [K02033]
LRP30_15480: ABC transporter permease [K02033]
LRP30_15735: ABC transporter permease [K02033]
LRP30_16085: ABC transporter permease [K02033]
LRP30_20270: ABC transporter permease [K02033]
LRP30_22100: ABC transporter permease [K02034]
LRP30_25825: ABC transporter permease [K02034]
LRP30_33510: ABC transporter permease [K02034]
LRP30_01920: ABC transporter permease [K02034]
LRP30_02155: ABC transporter permease [K02034]
LRP30_03815: ABC transporter permease [K02034]
LRP30_35660: ABC transporter permease [K02034]
LRP30_07240: ABC transporter permease [K02034]
LRP30_39835: ABC transporter permease [K02034]
LRP30_40000: ABC transporter permease [K02034]
LRP30_40810: ABC transporter permease [K02034]
LRP30_11800: ABC transporter permease [K02034]
LRP30_12195: ABC transporter permease [K02034]
LRP30_12240: ABC transporter permease [K02034]
LRP30_14310: ABC transporter permease [K02034]
LRP30_14560: ABC transporter permease [K02034]
LRP30_15485: ABC transporter permease [K02034]
LRP30_15740: ABC transporter permease [K02034]
LRP30_16080: ABC transporter permease [K02034]
LRP30_20265: ABC transporter permease [K02034]
LRP30_22095: ABC transporter ATP-binding protein [K02031]
LRP30_25830: ABC transporter ATP-binding protein [K02031]
LRP30_33515: ABC transporter ATP-binding protein [K02031]
LRP30_01915: ABC transporter ATP-binding protein [K02031]
LRP30_02160: ABC transporter ATP-binding protein [K02031]
LRP30_03820: ABC transporter ATP-binding protein [K02031]
LRP30_35645: ABC transporter ATP-binding protein [K02031]
LRP30_07245: ABC transporter ATP-binding protein [K02031]
LRP30_39815: ABC transporter ATP-binding protein [K02031]
LRP30_40005: ABC transporter ATP-binding protein [K02031]
LRP30_40805: ABC transporter ATP-binding protein [K02031]
LRP30_11805: ABC transporter ATP-binding protein [K02031]
LRP30_12215: ABC transporter ATP-binding protein [K02031]
LRP30_12235: ABC transporter ATP-binding protein [K02031]
LRP30_14315: ABC transporter ATP-binding protein [K02031]
LRP30_14565: ABC transporter ATP-binding protein [K02031]
LRP30_15490: ABC transporter ATP-binding protein [K02031]
LRP30_15725: ABC transporter ATP-binding protein [K02031]
LRP30_16075: ABC transporter ATP-binding protein [K02031]
LRP30_20280: ABC transporter ATP-binding protein [K02031]
LRP30_22090: ATP-binding cassette domain-containing protein [K02032]
LRP30_33520: ABC transporter ATP-binding protein [K02032]
LRP30_01910: dipeptide ABC transporter ATP-binding protein [K02032]
LRP30_03825: dipeptide ABC transporter ATP-binding protein [K02032]
LRP30_39830: ATP-binding cassette domain-containing protein [K02032]
LRP30_11810: ATP-binding cassette domain-containing protein [K02032]
LRP30_12210: dipeptide ABC transporter ATP-binding protein [K02032]
LRP30_12230: ATP-binding cassette domain-containing protein [K02032]
LRP30_14320: ATP-binding cassette domain-containing protein [K02032]
LRP30_14570: ATP-binding cassette domain-containing protein [K02032]
LRP30_16070: ABC transporter ATP-binding protein [K02032]
LRP30_20275: ABC transporter ATP-binding protein [K02032]
LRP30_14835: tagatose 1,6-diphosphate aldolase [K01635; EC 4.1.2.40]
yidC (LRP30_02395): membrane protein insertase YidC [K03217]
secE (LRP30_24445): preprotein translocase subunit SecE [K03073]
secG (LRP30_21600): preprotein translocase subunit SecG [K03075]
secY (LRP30_24265): preprotein translocase subunit SecY [K03076]
yajC (LRP30_20940): preprotein translocase subunit YajC [K03210]
LRP30_29120: prepilin peptidase [K03070; EC 7.4.2.8]
secA (LRP30_43135): preprotein translocase subunit SecA [K03070; EC 7.4.2.8]
ftsY (LRP30_00825): signal recognition particle-docking protein FtsY [K03110]
secB (LRP30_44855): protein-export chaperone SecB [K03071]
ffh (LRP30_00785): signal recognition particle protein [K03106; EC 3.6.5.4]
